One subsystem of 2702.499 (emmamglass/bacterialvaginosis_interactions), a genome-scale metabolic model of Gardnerella vaginalis: 6 reactions and 6 genes.
The model file names no subsystems; reactions are grouped by the subsystem or pathway that their identifiers have in BiGG, VMH, KEGG or MetaCyc, so a group may be only a fragment of its pathway.
The model names genes by KEGG entries, such as gvg:HMPREF0421_20399. These are probably homologs, not this organism's own genes.

1. Dttp:Alpha-D-Glucose-1-Phosphate Thymidylyltransferase, EC 2.7.7.24
   Glucose-1-phosphate + TTP ⇌ dTDPglucose + PPi  (cytosol)
   Genes: gvg:HMPREF0421_20399

2. Dtdp-Glucose 4,6-Dehydratase, EC 4.2.1.46
   dTDPglucose → dTDP-4-oxo-6-deoxy-D-glucose + H2O  (cytosol)
   Genes: gvh:HMPREF9231_1155

3. 1D-myo-inositol-3-phosphate lyase (isomerizing), EC 5.5.1.4
   6-O-phosphonato-alpha-D-glucopyranose → Inositol 3-phosphate  (cytosol)
   Genes: gvg:HMPREF0421_20264

4. Myo-Inositol-1(Or 4)-Monophosphatase, EC 3.1.3.25
   Inositol 3-phosphate + H2O → Phosphate + L-Inositol  (cytosol)
   Genes: gvg:HMPREF0421_20796

5. Hexokinase, EC 2.7.1.1, 2.7.1.2
   D-Glucose + ATP ⇌ ADP + H+ + D-glucose-6-phosphate  (cytosol)
   Genes: gvg:HMPREF0421_20174

6. Dtdp-4-Dehydrorhamnose Reductase, EC 1.1.1.133
   dTDP-4-oxo-L-rhamnose + NADPH + H+ ⇌ dTDP-rhamnose + NADP  (cytosol)
   Genes: aos:AXE84_07825

Subsystem: Streptomycin biosynthesis